Cationic antimicrobial peptide (CAMP) resistance - Corynebacterium pseudotuberculosis 48252
KEGG pathway cpse01503
Organism: Corynebacterium pseudotuberculosis 48252 (Prokaryotes > Bacteria > Actinomycetota > Corynebacterium)
Projected from a reference pathway through KEGG orthologs, so not all of it need apply to this organism.
Class: Human Diseases > Drug resistance: antimicrobial

Cationic antimicrobial peptides (CAMPs) play an important role in host defense against microbial infection and are key components of the innate immune response. These are found among all classes of life ranging from prokaryotes to humans. In addition to the natural peptides, thousands of synthetic variants have been produced. CAMPs weaken the integrity of the bacterial inner and outer membranes and subsequently kill bacterial cells. On the other hand, bacteria have developed a number of mechanisms against CAMPs. These resistance mechanisms include decreased affinity to CAMPs by substitution of anionic cell surface constituents with cationic molecules; biosynthesis and crosslinking of cell envelope components; external trapping mechanisms that bind or neutralize the CAMPs by direct secretion of proteins, or the release of CAMPs binding molecules from the host cell surface; membrane efflux pumps; and production of peptidases.

Genes
* CPTA_00516: N-acetylmuramoyl-L-alanine amidase [K01448; EC 3.5.1.28]
* CPTA_00542: Peptidyl-prolyl cis-trans isomerase [K03767; EC 5.2.1.8]
* CPTA_01550: hypothetical protein [K14205; EC 2.3.2.3]
